Cardiolipin Biosynthesis CL(18:2(9Z,12Z)/14:0/14:0/18:1(9Z)) (PW299856)

Organism: Mus musculus
Category: Metabolic
Propagated by homology from PW218323

Summary
Cardiolipin (CL) is an important component of the inner mitochondrial membrane where it constitutes about 20% of the total lipid composition. It is essential for the optimal function of numerous enzymes that are involved in mitochondrial energy metabolism (Wikipedia). Cardiolipin biosynthesis occurs mainly in the mitochondria, but there also exists an alternative synthesis route for CDP-diacylglycerol that takes place in the endoplasmic reticulum. This second route may supplement this pathway. All membrane-localized enzymes are coloured dark green in the image. First, dihydroxyacetone phosphate (or glycerone phosphate) from glycolysis is used by the cytosolic enzyme glycerol-3-phosphate dehydrogenase [NAD(+)] to synthesize sn-glycerol 3-phosphate. Second, the mitochondrial outer membrane enzyme glycerol-3-phosphate acyltransferase esterifies an acyl-group to the sn-1 position of sn-glycerol 3-phosphate to form 1-acyl-sn-glycerol 3-phosphate (lysophosphatidic acid or LPA). Third, the enzyme 1-acyl-sn-glycerol-3-phosphate acyltransferase converts LPA into phosphatidic acid (PA or 1,2-diacyl-sn-glycerol 3-phosphate) by esterifying an acyl-group to the sn-2 position of the glycerol backbone. PA is then transferred to the inner mitochondrial membrane to continue cardiolipin synthesis. Fourth, magnesium-dependent phosphatidate cytidylyltransferase catalyzes the conversion of PA into CDP-diacylglycerol. Fifth, CDP-diacylglycerol--glycerol-3-phosphate 3-phosphatidyltransferase synthesizes phosphatidylglycerophosphate (PGP). Sixth, phosphatidylglycerophosphatase and protein-tyrosine phosphatase dephosphorylates PGP to form phosphatidylglycerol (PG). Last, cardiolipin synthase catalyzes the synthesis of cardiolipin by transferring a phosphatidyl group from a second CDP-diacylglycerol to PG. It requires a divalent metal cation cofactor.

Reactions among these elements
1. Dihydroxyacetone phosphate + NADH => Glycerol 3-phosphate + NAD; enzyme: Glycerol-3-phosphate dehydrogenase [NAD(+)], cytoplasmic (Gpd1)
2. Linoleoyl-CoA + Glycerol 3-phosphate => Coenzyme A + LysoPA(18:2(9Z,12Z)/0:0); enzyme: Glycerol-3-phosphate acyltransferase (Gpam), glycerol-3-phosphate acyltransferase

Proteins
Glycerol-3-phosphate dehydrogenase [NAD(+)], cytoplasmic (Gpd1, P13707); Glycerol-3-phosphate dehydrogenase [NAD(+)], cytoplasmic (Gpd1, Q5DTS5); 1-Acyl-sn-glycerol-3-phosphate acyltransferase epsilon (Agpat5, Q9D1E8); 1-acyl-sn-glycerol-3-phosphate acyltransferase epsilon (Agpat5, Q8CGN6); Phosphatidate cytidylyltransferase 2 (Cds2, Q99L43); Phosphatidate cytidylyltransferase 2 (Cds2, Q6NSU1); CDP-diacylglycerol--glycerol-3-phosphate 3-phosphatidyltransferase, mitochondrial (Pgs1, Q8BHF7); CDP-diacylglycerol--glycerol-3-phosphate 3-phosphatidyltransferase, mitochondrial (Pgs1, Q8R4R7); Phosphatidylglycerophosphatase and protein-tyrosine phosphatase 1 (Ptpmt1, Q66GT5); Phosphatidylglycerophosphatase and protein-tyrosine phosphatase 1 (Ptpmt1, Q9D622); Glycerol-3-phosphate acyltransferase; Cardiolipin synthase

Genes in the diagram
Gpam, Crls1

Metabolites
CDP-DG(14:0/18:1(9Z)); Coenzyme A; Cytidine monophosphate; Cytidine triphosphate; Dihydroxyacetone phosphate; Glycerol 3-phosphate; Hydrogen Ion; Linoleoyl-CoA; LysoPA(18:2(9Z,12Z)/0:0); NAD; NADH; PA(18:2(9Z,12Z)/14:0); PG(16:0/16:0); Phosphate; Pyrophosphate; Tetradecanoyl-CoA ; Water